Fatty acid biosynthesis in Polaromonas sp. JS666
Subsystem of Polaromonas sp. JS666 (ModelSEED/ProjectNotebooks), a genome-scale metabolic model of Polaromonas sp. JS666. It holds 32 reactions and 25 genes.
The model file names no subsystems; reactions are grouped by the subsystem or pathway that their identifiers have in BiGG, VMH, KEGG or MetaCyc, so a group may be only a fragment of its pathway.

reaction | equation | compartment | EC | gene rule | PMID
Palmitate:CoA ligase (AMP-forming) | H+ + CoA + ATP + Palmitate → PPi + AMP + Palmitoyl-CoA | cytosol | 6.2.1.3 | peg_3982 or peg_1393 or peg_762 or peg_1499 or peg_4231 or peg_4297 or peg_837 or peg_806 or peg_835 or peg_1148 or peg_2519 | -
hexadecanoyl-ACP:[acyl-carrier-protein] transferase | hexadecanoyl-acp + CoA ⇌ ACP + Palmitoyl-CoA | cytosol | - | peg_5125 | -
malonyl-ACP:[acyl-carrier-protein] transferase | Malonyl-CoA + ACP ⇌ Malonyl-acyl-carrierprotein- + CoA | cytosol | 2.3.1.39, 2.3.1.85, 2.3.1.86 | peg_5125 | -
hexanoyl-[acyl-carrier protein]:malonyl-[acyl-carrier-protein] | Hexanoyl-ACP + H+ + Malonyl-acyl-carrierprotein- → CO2 + ACP + 3-oxooctanoyl-acp | cytosol | 2.3.1.179, 2.3.1.180, 2.3.1.41 | peg_5128 and peg_5123 | -
(3R)-3-Hydroxyoctanoyl-[acyl-carrier-protein]:NADP+ oxidoreductase | NADP + (R)-3-Hydroxyoctanoyl-[acyl-carrier protein] ⇌ H+ + NADPH + 3-oxooctanoyl-acp | cytosol | 1.1.1.100, 2.3.1.85, 2.3.1.86 | peg_4543 or peg_2220 or peg_5126 or peg_1646 or peg_1359 or peg_801 or peg_1787 or peg_796 or peg_1548 | -
acetyl-CoA:[acyl-carrier-protein] S-acetyltransferase | ACP + Acetyl-CoA ⇌ Acetyl-ACP + CoA | cytosol | 2.3.1.179, 2.3.1.180, 2.3.1.38 | peg_5128 and peg_5123 | -
Acyl-[acyl-carrier-protein]:malonyl-[acyl-carrier-protein] | H+ + Acetyl-ACP + Malonyl-acyl-carrierprotein- → CO2 + ACP + Acetoacetyl-ACP | cytosol | 2.3.1.179, 2.3.1.180, 2.3.1.41 | peg_5128 and peg_5123 | -
(3R)-3-Hydroxybutanoyl-[acyl-carrier protein]:NADP+ oxidoreductase | NADP + (R)-3-Hydroxybutanoyl-[acyl-carrier protein] ⇌ H+ + NADPH + Acetoacetyl-ACP | cytosol | 1.1.1.100, 2.3.1.85, 2.3.1.86 | peg_4543 or peg_2220 or peg_5126 or peg_1646 or peg_1359 or peg_801 or peg_1787 or peg_796 or peg_1548 | -
Octanoyl-[acyl-carrier protein]:malonyl-[acyl-carrier-protein] | H+ + Malonyl-acyl-carrierprotein- + Octanoyl-ACP → 3-oxodecanoyl-acp + CO2 + ACP | cytosol | 2.3.1.179, 2.3.1.180, 2.3.1.41 | peg_5128 and peg_5123 | -
(3R)-3-Hydroxydecanoyl-[acyl-carrier-protein]:NADP+ oxidoreductase | (R)-3-Hydroxydecanoyl-[acyl-carrier protein] + NADP ⇌ H+ + 3-oxodecanoyl-acp + NADPH | cytosol | 1.1.1.100, 2.3.1.85, 2.3.1.86 | peg_4543 or peg_2220 or peg_5126 or peg_1646 or peg_1359 or peg_801 or peg_1787 or peg_796 or peg_1548 | -
Tetradecanoyl-[acyl-carrier protein]:malonyl-[acyl-carrier-protein] | H+ + Malonyl-acyl-carrierprotein- + Myristoyl-ACP → CO2 + ACP + 3-oxohexadecanoyl-acp | cytosol | 2.3.1.179, 2.3.1.180, 2.3.1.41 | peg_5128 and peg_5123 | -
(3R)-3-Hydroxypalmitoyl-[acyl-carrier-protein]:NADP+ oxidoreductase | R-3-hydroxypalmitoyl-acyl-carrierprotein- + NADP ⇌ H+ + NADPH + 3-oxohexadecanoyl-acp | cytosol | 1.1.1.100, 2.3.1.85, 2.3.1.86 | peg_4543 or peg_2220 or peg_5126 or peg_1646 or peg_1359 or peg_801 or peg_1787 or peg_796 or peg_1548 | -
dodecanoyl-[acyl-carrier-protein]:malonyl-[acyl-carrier-protein] | H+ + Dodecanoyl-ACP + Malonyl-acyl-carrierprotein- → CO2 + ACP + 3-oxotetradecanoyl-acp | cytosol | 2.3.1.179, 2.3.1.180, 2.3.1.41 | peg_5128 and peg_5123 | -
(3R)-3-Hydroxytetradecanoyl-[acyl-carrier-protein]:NADP+ | NADP + HMA ⇌ H+ + NADPH + 3-oxotetradecanoyl-acp | cytosol | 1.1.1.100, 2.3.1.85, 2.3.1.86 | peg_4543 or peg_2220 or peg_5126 or peg_1646 or peg_1359 or peg_801 or peg_1787 or peg_796 or peg_1548 | -
butyryl-[acyl-carrier protein]:malonyl-[acyl-carrier-protein] | H+ + Malonyl-acyl-carrierprotein- + Butyryl-ACP → CO2 + ACP + 3-Oxohexanoyl-[acp] | cytosol | 2.3.1.179, 2.3.1.180, 2.3.1.41 | peg_5128 and peg_5123 | -
(3R)-3-Hydroxyhexanoyl-[acyl-carrier-protein]:NADP+ oxidoreductase | D-3-Hydroxyhexanoyl-[acp] + NADP ⇌ H+ + NADPH + 3-Oxohexanoyl-[acp] | cytosol | 1.1.1.100, 2.3.1.85, 2.3.1.86 | peg_4543 or peg_2220 or peg_5126 or peg_1646 or peg_1359 or peg_801 or peg_1787 or peg_796 or peg_1548 | -
Decanoyl-[acyl-carrier protein]:malonyl-[acyl-carrier-protein] | H+ + Decanoyl-ACP + Malonyl-acyl-carrierprotein- → CO2 + ACP + 3-oxododecanoyl-acp | cytosol | 2.3.1.179, 2.3.1.180, 2.3.1.41 | peg_5128 and peg_5123 | -
(3R)-3-Hydroxydodecanoyl-[acyl-carrier-protein]:NADP+ oxidoreductase | D-3-Hydroxydodecanoyl-[acp] + NADP ⇌ H+ + NADPH + 3-oxododecanoyl-acp | cytosol | 1.1.1.100, 2.3.1.85, 2.3.1.86 | peg_4543 or peg_2220 or peg_5126 or peg_1646 or peg_1359 or peg_801 or peg_1787 or peg_796 or peg_1548 | -
(3R)-3-Hydroxybutanoyl-[acyl-carrier-protein] hydro-lyase | (R)-3-Hydroxybutanoyl-[acyl-carrier protein] ⇌ But-2-enoyl-[acyl-carrier protein] + H2O | cytosol | 4.2.1.58 | peg_402 | -
Butyryl-[acyl-carrier protein]:malonyl-CoA | But-2-enoyl-[acyl-carrier protein] + H+ + NADH → NAD + Butyryl-ACP | cytosol | 1.3.1.9, 2.3.1.86 | peg_3653 | -
(3R)-3-Hydroxybutanoyl-[acyl-carrier-protein] hydro-lyase | D-3-Hydroxydodecanoyl-[acp] ⇌ H2O + (2E)-Dodecenoyl-[acp] | cytosol | 2.3.1.85, 2.3.1.86, 4.2.1.58 | peg_402 | -
Dodecanoyl-[acyl-carrier protein]:malonyl-CoA | H+ + NADH + (2E)-Dodecenoyl-[acp] → NAD + Dodecanoyl-ACP | cytosol | 1.3.1.9, 2.3.1.86 | peg_3653 | -
(3R)-3-Hydroxypalmitoyl-[acyl-carrier-protein] hydro-lyase | R-3-hydroxypalmitoyl-acyl-carrierprotein- ⇌ H2O + (2E)-Hexadecenoyl-[acp] | cytosol | 2.3.1.85, 2.3.1.86, 4.2.1.61 | peg_402 | -
Hexadecanoyl-[acyl-carrier protein]:malonyl-CoA | H+ + NADH + (2E)-Hexadecenoyl-[acp] → NAD + hexadecanoyl-acp | cytosol | 1.3.1.9, 2.3.1.86 | peg_3653 | -
(3R)-3-Hydroxybutanoyl-[acyl-carrier-protein] hydro-lyase | (R)-3-Hydroxydecanoyl-[acyl-carrier protein] ⇌ (2E)-Decenoyl-[acp] + H2O | cytosol | 2.3.1.85, 2.3.1.86, 4.2.1.58 | peg_402 | -
Decanoyl-[acyl-carrier protein]:malonyl-CoA | (2E)-Decenoyl-[acp] + H+ + NADH → NAD + Decanoyl-ACP | cytosol | 1.3.1.9, 2.3.1.86 | peg_3653 | -
(3R)-3-Hydroxybutanoyl-[acyl-carrier-protein] hydro-lyase | (R)-3-Hydroxyoctanoyl-[acyl-carrier protein] ⇌ (2E)-Octenoyl-[acp] + H2O | cytosol | 2.3.1.85, 2.3.1.86, 4.2.1.58 | peg_402 | -
Octanoyl-[acyl-carrier protein]:malonyl-CoA | (2E)-Octenoyl-[acp] + H+ + NADH → NAD + Octanoyl-ACP | cytosol | 1.3.1.9, 2.3.1.86 | peg_3653 | -
(3R)-3-Hydroxybutanoyl-[acyl-carrier-protein] hydro-lyase | D-3-Hydroxyhexanoyl-[acp] ⇌ (2E)-Hexenoyl-[acp] + H2O | cytosol | 2.3.1.85, 2.3.1.86, 4.2.1.58 | peg_402 | -
Hexanoyl-[acyl-carrier protein]:malonyl-CoA | H+ + (2E)-Hexenoyl-[acp] + NADH → Hexanoyl-ACP + NAD | cytosol | 1.3.1.9, 2.3.1.86 | peg_3653 | -
(3R)-3-Hydroxypalmitoyl-[acyl-carrier-protein] hydro-lyase | HMA ⇌ H2O + (2E)-Tetradecenoyl-[acp] | cytosol | 2.3.1.85, 2.3.1.86, 4.2.1.59 | peg_402 | -
Tetradecanoyl-[acyl-carrier protein]:malonyl-CoA | H+ + NADH + (2E)-Tetradecenoyl-[acp] → NAD + Myristoyl-ACP | cytosol | 1.3.1.9, 2.3.1.86 | peg_3653 | -

Genes: peg_3982, peg_1393, peg_762, peg_1499, peg_4231, peg_4297, peg_837, peg_806, peg_835, peg_1148, peg_2519, peg_5128, peg_5123, peg_5125, peg_3653, peg_402, peg_4543, peg_2220, peg_5126, peg_1646, peg_1359, peg_801, peg_1787, peg_796, peg_1548